Pentose Phosphate Pathway in Zymomonas mobilis subsp. mobilis ZM4 = ATCC 31821
Subsystem of iZM4_478 (danlab-uw/zmRBA), a genome-scale metabolic model of Zymomonas mobilis subsp. mobilis ZM4 = ATCC 31821. It holds 11 reactions and 9 genes.

1. glucose 6-phosphate dehydrogenase (G6PDH2r), EC 1.1.1.49
   D-Glucose 6-phosphate + Nicotinamide adenine dinucleotide phosphate <-> 6-phospho-D-glucono-1,5-lactone + H+ + Nicotinamide adenine dinucleotide phosphate - reduced  (cytoplasm)
   Genes: ZMO0367

2. glucose 6-phosphate dehydrogenase (NAD) (G6PDH2xr), EC 1.1.1.363
   D-Glucose 6-phosphate + Nicotinamide adenine dinucleotide <-> 6-phospho-D-glucono-1,5-lactone + H+ + Nicotinamide adenine dinucleotide - reduced  (cytoplasm)
   Genes: ZMO0367

3. 6-phosphogluconolactonase (PGL), EC 3.1.1.31
   6-phospho-D-glucono-1,5-lactone + H2O -> 6-Phospho-D-gluconate + H+  (cytoplasm)
   Genes: ZMO1478

4. 6-phosphogluconate dehydratase (EDD), EC 4.2.1.12
   6-Phospho-D-gluconate -> 2-Dehydro-3-deoxy-D-gluconate 6-phosphate + H2O  (cytoplasm)
   Genes: ZMO0368

5. 2-dehydro-3-deoxy-phosphogluconate aldolase (EDA), EC 4.1.2.14
   2-Dehydro-3-deoxy-D-gluconate 6-phosphate -> Glyceraldehyde 3-phosphate + Pyruvate  (cytoplasm)
   Genes: ZMO0997

6. transketolase (TKT1), EC 2.2.1.1
   alpha-D-Ribose 5-phosphate + D-Xylulose 5-phosphate <-> Glyceraldehyde 3-phosphate + Sedoheptulose 7-phosphate  (cytoplasm)
   Genes: ZMO0176

7. transketolase (TKT2), EC 2.2.1.1
   D-Erythrose 4-phosphate + D-Xylulose 5-phosphate <-> D-Fructose 6-phosphate + Glyceraldehyde 3-phosphate  (cytoplasm)
   Genes: ZMO0176

8. D-glucose:D-fructose oxidoreductase (NADP) (GFORpp), EC 1.1.99.28
   D-Fructose + D-Glucose -> D-Glucono-1,5-lactone + D-Sorbitol  (periplasm)
   Genes: ZMO0689

9. D-glucono-1,5-lactone lactonohydrolase (G15LLHpp), EC 3.1.1.17
   D-Glucono-1,5-lactone + H2O -> D-Gluconate + H+  (periplasm)
   Genes: ZMO1649

10. ribose-5-phosphate isomerase (RPI), EC 5.3.1.6
   alpha-D-Ribose 5-phosphate <-> D-Ribulose 5-phosphate  (cytoplasm)
   Genes: ZMO1200

11. ribulose 5-phosphate 3-epimerase (RPE), EC 5.1.3.1
   D-Ribulose 5-phosphate <-> D-Xylulose 5-phosphate  (cytoplasm)
   Genes: ZMO0018